Mus musculus (SchroederLabWSU/ecMMU1868-TPS): Transport, extracellular (part 12 of 34)
Organism: Mus musculus
6163 reactions and 291 genes.

reaction | equation | compartment | EC | gene rule | PMID
r2347_EXP_2: Organic anion transporter 5 Utilized transport | 9S,11,15S-Trihydroxy-Thromboxa-5Z,13E-Dien-1-Oic Acid [extracellular] => 9S,11,15S-Trihydroxy-Thromboxa-5Z,13E-Dien-1-Oic Acid [cytoplasm] | several | - | Slc22a19 | -
r2347_REV_EXP_6: Organic anion transporter 5 Utilized transport (reversible) | 9S,11,15S-Trihydroxy-Thromboxa-5Z,13E-Dien-1-Oic Acid [cytoplasm] => 9S,11,15S-Trihydroxy-Thromboxa-5Z,13E-Dien-1-Oic Acid [extracellular] | several | - | Slc22a28 | -
r2347_EXP_3: Organic anion transporter 5 Utilized transport | 9S,11,15S-Trihydroxy-Thromboxa-5Z,13E-Dien-1-Oic Acid [extracellular] => 9S,11,15S-Trihydroxy-Thromboxa-5Z,13E-Dien-1-Oic Acid [cytoplasm] | several | - | Slc22a26 | -
r2347_EXP_4: Organic anion transporter 5 Utilized transport | 9S,11,15S-Trihydroxy-Thromboxa-5Z,13E-Dien-1-Oic Acid [extracellular] => 9S,11,15S-Trihydroxy-Thromboxa-5Z,13E-Dien-1-Oic Acid [cytoplasm] | several | - | Slc22a29 | -
r2347_EXP_5: Organic anion transporter 5 Utilized transport | 9S,11,15S-Trihydroxy-Thromboxa-5Z,13E-Dien-1-Oic Acid [extracellular] => 9S,11,15S-Trihydroxy-Thromboxa-5Z,13E-Dien-1-Oic Acid [cytoplasm] | several | - | Slc22a30 | -
r2347_EXP_6: Organic anion transporter 5 Utilized transport | 9S,11,15S-Trihydroxy-Thromboxa-5Z,13E-Dien-1-Oic Acid [extracellular] => 9S,11,15S-Trihydroxy-Thromboxa-5Z,13E-Dien-1-Oic Acid [cytoplasm] | several | - | Slc22a28 | -
r2201_REV: Resistance-Nodulation-Cell Division (RND) TCDB:2.A.60.1.5 (reversible) | Reduced Glutathione [extracellular] + Bicarbonate [extracellular] + Leukotriene E4 [cytoplasm] => Reduced Glutathione [cytoplasm] + Bicarbonate [cytoplasm] + Leukotriene E4 [extracellular] | several | - | Slco2b1 | -
r2194: Resistance-Nodulation-Cell Division (RND) TCDB:2.A.60.1.14 | Reduced Glutathione [cytoplasm] + Bicarbonate [cytoplasm] + L-Thyroxine [extracellular] => Reduced Glutathione [extracellular] + Bicarbonate [extracellular] + L-Thyroxine [cytoplasm] | several | - | Slco1a5 | -
r2308_REV: Resistance-Nodulation-Cell Division (RND) TCDB:2.A.60.1.14 (reversible) | Reduced Glutathione [extracellular] + Bicarbonate [extracellular] + Histamine [cytoplasm] => Reduced Glutathione [cytoplasm] + Bicarbonate [cytoplasm] + Histamine [extracellular] | several | - | Slco1a5 | -
r2195: Resistance-Nodulation-Cell Division (RND) TCDB:2.A.60.1.14 | Reduced Glutathione [cytoplasm] + Bicarbonate [cytoplasm] + 3,3,5-Triiodo-L-Thyronine [extracellular] => Reduced Glutathione [extracellular] + Bicarbonate [extracellular] + 3,3,5-Triiodo-L-Thyronine [cytoplasm] | several | - | Slco1a5 | -
r2309_REV: Resistance-Nodulation-Cell Division (RND) TCDB:2.A.60.1.14 (reversible) | Reduced Glutathione [extracellular] + Bicarbonate [extracellular] + Norepinephrine [cytoplasm] => Reduced Glutathione [cytoplasm] + Bicarbonate [cytoplasm] + Norepinephrine [extracellular] | several | - | Slco1a5 | -
r2197: Resistance-Nodulation-Cell Division (RND) TCDB:2.A.60.1.14 | Reduced Glutathione [cytoplasm] + Bicarbonate [cytoplasm] + Prostaglandin E2 [extracellular] => Reduced Glutathione [extracellular] + Bicarbonate [extracellular] + Prostaglandin E2 [cytoplasm] | several | - | Slco1a5 | -
r2311_REV: Resistance-Nodulation-Cell Division (RND) TCDB:2.A.60.1.14 (reversible) | Acetylcholine [cytoplasm] + Reduced Glutathione [extracellular] + Bicarbonate [extracellular] => Acetylcholine [extracellular] + Reduced Glutathione [cytoplasm] + Bicarbonate [cytoplasm] | several | - | Slco1a5 | -
r2311: Resistance-Nodulation-Cell Division (RND) TCDB:2.A.60.1.14 | Acetylcholine [extracellular] + Reduced Glutathione [cytoplasm] + Bicarbonate [cytoplasm] => Acetylcholine [cytoplasm] + Reduced Glutathione [extracellular] + Bicarbonate [extracellular] | several | - | Slco1a5 | -
ACHVESSEC_1: Acetylcholine Secretion via Secretory Vesicle (ATP Driven) | Acetylcholine [cytoplasm] + ATP [cytoplasm] + H2O [cytoplasm] => Acetylcholine [extracellular] + ADP [cytoplasm] + H+ [cytoplasm] + Orthophosphate [cytoplasm] | several | - | Slc18a3 | -
r2338: Major Facilitator(MFS) TCDB:2.A.1.19.1 | Acetylcholine [extracellular] => Acetylcholine [cytoplasm] | several | - | Slc22a1 | -
r2338_REV: Major Facilitator(MFS) TCDB:2.A.1.19.1 (reversible) | Acetylcholine [cytoplasm] => Acetylcholine [extracellular] | several | - | Slc22a1 | -
r2312_REV: Resistance-Nodulation-Cell Division (RND) TCDB:2.A.60.1.14 (reversible) | Dopamine [cytoplasm] + Reduced Glutathione [extracellular] + Bicarbonate [extracellular] => Dopamine [extracellular] + Reduced Glutathione [cytoplasm] + Bicarbonate [cytoplasm] | several | - | Slco1a5 | -
DOPAENT4tc: Dopa Transport by Ent4 | Dopamine [extracellular] + H+ [extracellular] => Dopamine [cytoplasm] + H+ [cytoplasm] | several | - | Slc29a4 | -
DOPAENT4tc_REV: Dopa Transport by Ent4 (reversible) | Dopamine [cytoplasm] + H+ [cytoplasm] => Dopamine [extracellular] + H+ [extracellular] | several | - | Slc29a4 | -
DOPAt4_2_r_EXP_1: DOPAt4 LPAREN 2 RPAREN r | Dopamine [extracellular] + 2 Sodium [extracellular] => Dopamine [cytoplasm] + 2 Sodium [cytoplasm] | several | - | Slc6a2 | -
DOPAVESSEC_1_EXP_1: Secretion of Dopamine via Secretory Vesicle (ATP Driven) | ATP [cytoplasm] + Dopamine [cytoplasm] + H2O [cytoplasm] => ADP [cytoplasm] + Dopamine [extracellular] + H+ [cytoplasm] + Orthophosphate [cytoplasm] | several | - | Slc18a1 | -
DOPAt4_2_r_EXP_2: DOPAt4 LPAREN 2 RPAREN r | Dopamine [extracellular] + 2 Sodium [extracellular] => Dopamine [cytoplasm] + 2 Sodium [cytoplasm] | several | - | Slc6a3 | -
DOPAVESSEC_1_EXP_2: Secretion of Dopamine via Secretory Vesicle (ATP Driven) | ATP [cytoplasm] + Dopamine [cytoplasm] + H2O [cytoplasm] => ADP [cytoplasm] + Dopamine [extracellular] + H+ [cytoplasm] + Orthophosphate [cytoplasm] | several | - | Slc18a2 | -
DOPAtu_EXP_1: Dopamine uniport | Dopamine [extracellular] => Dopamine [cytoplasm] | several | - | Slc22a3 | -
DOPAt4_2_r_REV_EXP_1: DOPAt4 LPAREN 2 RPAREN r (reversible) | Dopamine [cytoplasm] + 2 Sodium [cytoplasm] => Dopamine [extracellular] + 2 Sodium [extracellular] | several | - | Slc6a2 | -
DOPAtu_EXP_2: Dopamine uniport | Dopamine [extracellular] => Dopamine [cytoplasm] | several | - | Slc22a2 | -
DOPAt4_2_r_REV_EXP_2: DOPAt4 LPAREN 2 RPAREN r (reversible) | Dopamine [cytoplasm] + 2 Sodium [cytoplasm] => Dopamine [extracellular] + 2 Sodium [extracellular] | several | - | Slc6a3 | -
DOPAtu_EXP_3: Dopamine uniport | Dopamine [extracellular] => Dopamine [cytoplasm] | several | - | Slc22a5 | -
DOPAtu_REV_EXP_1: Dopamine uniport (reversible) | Dopamine [cytoplasm] => Dopamine [extracellular] | several | - | Slc22a3 | -
HMR_9614: HMR 9614 | Dopamine [extracellular] + Sodium [extracellular] => Dopamine [cytoplasm] + Sodium [cytoplasm] | several | - | Slc6a3 | -
DOPAtu_REV_EXP_2: Dopamine uniport (reversible) | Dopamine [cytoplasm] => Dopamine [extracellular] | several | - | Slc22a2 | -
r2312: Resistance-Nodulation-Cell Division (RND) TCDB:2.A.60.1.14 | Dopamine [extracellular] + Reduced Glutathione [cytoplasm] + Bicarbonate [cytoplasm] => Dopamine [cytoplasm] + Reduced Glutathione [extracellular] + Bicarbonate [extracellular] | several | - | Slco1a5 | -
DOPAtu_REV_EXP_3: Dopamine uniport (reversible) | Dopamine [cytoplasm] => Dopamine [extracellular] | several | - | Slc22a5 | -
r2313_REV: Resistance-Nodulation-Cell Division (RND) TCDB:2.A.60.1.2 (reversible) | Arachidonate [cytoplasm] + Reduced Glutathione [extracellular] + Bicarbonate [extracellular] => Arachidonate [extracellular] + Reduced Glutathione [cytoplasm] + Bicarbonate [cytoplasm] | several | - | Slco2a1 | -
ARACHDFATPtc_EXP_1: Arachidonate (N-C18:1) Transport by FATP | Arachidonate [extracellular] + ATP [cytoplasm] + CoA [cytoplasm] => AMP [cytoplasm] + Arachidonoyl Coenzyme A [cytoplasm] + Diphosphate [cytoplasm] | several | - | Slc27a1 | -
ARACHDFATPtc_EXP_2: Arachidonate (N-C18:1) Transport by FATP | Arachidonate [extracellular] + ATP [cytoplasm] + CoA [cytoplasm] => AMP [cytoplasm] + Arachidonoyl Coenzyme A [cytoplasm] + Diphosphate [cytoplasm] | several | - | Slc27a4 | -
ARACHDt2: Fatty acid transport via diffusion | Arachidonate [extracellular] => Arachidonate [cytoplasm] | several | - | Slc27a5 | -
ARACHDt2_REV: Fatty acid transport via diffusion (reversible) | Arachidonate [cytoplasm] => Arachidonate [extracellular] | several | - | Slc27a5 | -
FATP5t_REV: Fatty acid electroneutral transport (reversible) | Arachidonate [extracellular] + Sodium [extracellular] => Arachidonate [cytoplasm] + Sodium [cytoplasm] | several | - | Slc27a5 | -
FATP5t: Fatty acid electroneutral transport | Arachidonate [cytoplasm] + Sodium [cytoplasm] => Arachidonate [extracellular] + Sodium [extracellular] | several | - | Slc27a5 | -
r2218: Resistance-Nodulation-Cell Division (RND) TCDB:2.A.60.1.5 | Glutathionyl-Leuc4 [cytoplasm] + Arachidonate [extracellular] + Bicarbonate [cytoplasm] => Glutathionyl-Leuc4 [extracellular] + Arachidonate [cytoplasm] + Bicarbonate [extracellular] | several | - | Slco2b1 | -
r1514: ATP-binding Cassette (ABC) TCDB:3.A.1.211.1 | Arachidonate [cytoplasm] + ATP [cytoplasm] + H2O [cytoplasm] => ADP [cytoplasm] + Arachidonate [extracellular] + H+ [cytoplasm] + Orthophosphate [cytoplasm] | several | - | Abca1 | -
r2219: Resistance-Nodulation-Cell Division (RND) TCDB:2.A.60.1.5 | 1-(S-Glutathionyl)-2,4-Dinitrobenzene [cytoplasm] + Arachidonate [extracellular] + Bicarbonate [cytoplasm] => 1-(S-Glutathionyl)-2,4-Dinitrobenzene [extracellular] + Arachidonate [cytoplasm] + Bicarbonate [extracellular] | several | - | Slco2b1 | -
r2314_REV: Resistance-Nodulation-Cell Division (RND) TCDB:2.A.60.1.2 (reversible) | Reduced Glutathione [extracellular] + Bicarbonate [extracellular] + Leukotriene D4 [cytoplasm] => Reduced Glutathione [cytoplasm] + Bicarbonate [cytoplasm] + Leukotriene D4 [extracellular] | several | - | Slco2a1 | -
r2198: Resistance-Nodulation-Cell Division (RND) TCDB:2.A.60.1.5 | Reduced Glutathione [cytoplasm] + Bicarbonate [cytoplasm] + Leukotriene C4 [extracellular] => Reduced Glutathione [extracellular] + Bicarbonate [extracellular] + Leukotriene C4 [cytoplasm] | several | - | Slco2b1 | -
r2315_REV: Resistance-Nodulation-Cell Division (RND) TCDB:2.A.60.1.2 (reversible) | Reduced Glutathione [extracellular] + Bicarbonate [extracellular] + W-Hydroxyl Arachidonic Acid [cytoplasm] => Reduced Glutathione [cytoplasm] + Bicarbonate [cytoplasm] + W-Hydroxyl Arachidonic Acid [extracellular] | several | - | Slco2a1 | -
r2201: Resistance-Nodulation-Cell Division (RND) TCDB:2.A.60.1.5 | Reduced Glutathione [cytoplasm] + Bicarbonate [cytoplasm] + Leukotriene E4 [extracellular] => Reduced Glutathione [extracellular] + Bicarbonate [extracellular] + Leukotriene E4 [cytoplasm] | several | - | Slco2b1 | -
r2316_REV: Resistance-Nodulation-Cell Division (RND) TCDB:2.A.60.1.2 (reversible) | Reduced Glutathione [extracellular] + Bicarbonate [extracellular] + Leukotriene A4 [cytoplasm] => Reduced Glutathione [cytoplasm] + Bicarbonate [cytoplasm] + Leukotriene A4 [extracellular] | several | - | Slco2a1 | -
r2308: Resistance-Nodulation-Cell Division (RND) TCDB:2.A.60.1.14 | Reduced Glutathione [cytoplasm] + Bicarbonate [cytoplasm] + Histamine [extracellular] => Reduced Glutathione [extracellular] + Bicarbonate [extracellular] + Histamine [cytoplasm] | several | - | Slco1a5 | -
r2317_REV: Resistance-Nodulation-Cell Division (RND) TCDB:2.A.60.1.2 (reversible) | Reduced Glutathione [extracellular] + Bicarbonate [extracellular] + Leukotriene B4 [cytoplasm] => Reduced Glutathione [cytoplasm] + Bicarbonate [cytoplasm] + Leukotriene B4 [extracellular] | several | - | Slco2a1 | -
r2309: Resistance-Nodulation-Cell Division (RND) TCDB:2.A.60.1.14 | Reduced Glutathione [cytoplasm] + Bicarbonate [cytoplasm] + Norepinephrine [extracellular] => Reduced Glutathione [extracellular] + Bicarbonate [extracellular] + Norepinephrine [cytoplasm] | several | - | Slco1a5 | -
r2318_REV: Resistance-Nodulation-Cell Division (RND) TCDB:2.A.60.1.2 (reversible) | Reduced Glutathione [extracellular] + Bicarbonate [extracellular] + Leukotriene F4 [cytoplasm] => Reduced Glutathione [cytoplasm] + Bicarbonate [cytoplasm] + Leukotriene F4 [extracellular] | several | - | Slco2a1 | -
r2310: Resistance-Nodulation-Cell Division (RND) TCDB:2.A.60.1.14 | Reduced Glutathione [cytoplasm] + Bicarbonate [cytoplasm] + Serotonin [extracellular] => Reduced Glutathione [extracellular] + Bicarbonate [extracellular] + Serotonin [cytoplasm] | several | - | Slco1a5 | -
r2319_REV: Resistance-Nodulation-Cell Division (RND) TCDB:2.A.60.1.2 (reversible) | Prostaglandin-A1 [cytoplasm] + Reduced Glutathione [extracellular] + Bicarbonate [extracellular] => Prostaglandin-A1 [extracellular] + Reduced Glutathione [cytoplasm] + Bicarbonate [cytoplasm] | several | - | Slco2a1 | -
r2257: Resistance-Nodulation-Cell Division (RND) TCDB:2.A.60.1.5 | Glutathionyl-Leuc4 [cytoplasm] + Prostaglandin-A1 [extracellular] + Bicarbonate [cytoplasm] => Glutathionyl-Leuc4 [extracellular] + Prostaglandin-A1 [cytoplasm] + Bicarbonate [extracellular] | several | - | Slco2b1 | -
r2354_REV_EXP_1: Organic anion transporter 5 Utilized transport (reversible) | Prostaglandin-A1 [cytoplasm] => Prostaglandin-A1 [extracellular] | several | - | Slc22a27 | -
r2258: Resistance-Nodulation-Cell Division (RND) TCDB:2.A.60.1.5 | 1-(S-Glutathionyl)-2,4-Dinitrobenzene [cytoplasm] + Prostaglandin-A1 [extracellular] + Bicarbonate [cytoplasm] => 1-(S-Glutathionyl)-2,4-Dinitrobenzene [extracellular] + Prostaglandin-A1 [cytoplasm] + Bicarbonate [extracellular] | several | - | Slco2b1 | -
r2354_REV_EXP_2: Organic anion transporter 5 Utilized transport (reversible) | Prostaglandin-A1 [cytoplasm] => Prostaglandin-A1 [extracellular] | several | - | Slc22a19 | -
r2259: Resistance-Nodulation-Cell Division (RND) TCDB:2.A.60.1.5 | S-Glutathionyl-Ethacrynic-Acid [cytoplasm] + Prostaglandin-A1 [extracellular] + Bicarbonate [cytoplasm] => S-Glutathionyl-Ethacrynic-Acid [extracellular] + Prostaglandin-A1 [cytoplasm] + Bicarbonate [extracellular] | several | - | Slco2b1 | -
r2354_REV_EXP_3: Organic anion transporter 5 Utilized transport (reversible) | Prostaglandin-A1 [cytoplasm] => Prostaglandin-A1 [extracellular] | several | - | Slc22a26 | -
r2319: Resistance-Nodulation-Cell Division (RND) TCDB:2.A.60.1.2 | Prostaglandin-A1 [extracellular] + Reduced Glutathione [cytoplasm] + Bicarbonate [cytoplasm] => Prostaglandin-A1 [cytoplasm] + Reduced Glutathione [extracellular] + Bicarbonate [extracellular] | several | - | Slco2a1 | -
r2354_REV_EXP_4: Organic anion transporter 5 Utilized transport (reversible) | Prostaglandin-A1 [cytoplasm] => Prostaglandin-A1 [extracellular] | several | - | Slc22a29 | -
r2354_EXP_1: Organic anion transporter 5 Utilized transport | Prostaglandin-A1 [extracellular] => Prostaglandin-A1 [cytoplasm] | several | - | Slc22a27 | -
r2354_REV_EXP_5: Organic anion transporter 5 Utilized transport (reversible) | Prostaglandin-A1 [cytoplasm] => Prostaglandin-A1 [extracellular] | several | - | Slc22a30 | -
r2354_EXP_2: Organic anion transporter 5 Utilized transport | Prostaglandin-A1 [extracellular] => Prostaglandin-A1 [cytoplasm] | several | - | Slc22a19 | -
r2354_REV_EXP_6: Organic anion transporter 5 Utilized transport (reversible) | Prostaglandin-A1 [cytoplasm] => Prostaglandin-A1 [extracellular] | several | - | Slc22a28 | -
r2354_EXP_3: Organic anion transporter 5 Utilized transport | Prostaglandin-A1 [extracellular] => Prostaglandin-A1 [cytoplasm] | several | - | Slc22a26 | -
r2354_EXP_4: Organic anion transporter 5 Utilized transport | Prostaglandin-A1 [extracellular] => Prostaglandin-A1 [cytoplasm] | several | - | Slc22a29 | -
r2354_EXP_5: Organic anion transporter 5 Utilized transport | Prostaglandin-A1 [extracellular] => Prostaglandin-A1 [cytoplasm] | several | - | Slc22a30 | -
r2354_EXP_6: Organic anion transporter 5 Utilized transport | Prostaglandin-A1 [extracellular] => Prostaglandin-A1 [cytoplasm] | several | - | Slc22a28 | -
r2321_REV: Resistance-Nodulation-Cell Division (RND) TCDB:2.A.60.1.2 (reversible) | Prostaglandin-B1 [cytoplasm] + Reduced Glutathione [extracellular] + Bicarbonate [extracellular] => Prostaglandin-B1 [extracellular] + Reduced Glutathione [cytoplasm] + Bicarbonate [cytoplasm] | several | - | Slco2a1 | -
r2263: Resistance-Nodulation-Cell Division (RND) TCDB:2.A.60.1.5 | Glutathionyl-Leuc4 [cytoplasm] + Prostaglandin-B1 [extracellular] + Bicarbonate [cytoplasm] => Glutathionyl-Leuc4 [extracellular] + Prostaglandin-B1 [cytoplasm] + Bicarbonate [extracellular] | several | - | Slco2b1 | -
r2356_REV_EXP_1: Organic anion transporter 5 Utilized transport (reversible) | Prostaglandin-B1 [cytoplasm] => Prostaglandin-B1 [extracellular] | several | - | Slc22a27 | -
r2264: Resistance-Nodulation-Cell Division (RND) TCDB:2.A.60.1.5 | 1-(S-Glutathionyl)-2,4-Dinitrobenzene [cytoplasm] + Prostaglandin-B1 [extracellular] + Bicarbonate [cytoplasm] => 1-(S-Glutathionyl)-2,4-Dinitrobenzene [extracellular] + Prostaglandin-B1 [cytoplasm] + Bicarbonate [extracellular] | several | - | Slco2b1 | -
r2356_REV_EXP_2: Organic anion transporter 5 Utilized transport (reversible) | Prostaglandin-B1 [cytoplasm] => Prostaglandin-B1 [extracellular] | several | - | Slc22a19 | -
r2265: Resistance-Nodulation-Cell Division (RND) TCDB:2.A.60.1.5 | S-Glutathionyl-Ethacrynic-Acid [cytoplasm] + Prostaglandin-B1 [extracellular] + Bicarbonate [cytoplasm] => S-Glutathionyl-Ethacrynic-Acid [extracellular] + Prostaglandin-B1 [cytoplasm] + Bicarbonate [extracellular] | several | - | Slco2b1 | -
r2356_REV_EXP_3: Organic anion transporter 5 Utilized transport (reversible) | Prostaglandin-B1 [cytoplasm] => Prostaglandin-B1 [extracellular] | several | - | Slc22a26 | -
r2321: Resistance-Nodulation-Cell Division (RND) TCDB:2.A.60.1.2 | Prostaglandin-B1 [extracellular] + Reduced Glutathione [cytoplasm] + Bicarbonate [cytoplasm] => Prostaglandin-B1 [cytoplasm] + Reduced Glutathione [extracellular] + Bicarbonate [extracellular] | several | - | Slco2a1 | -
r2356_REV_EXP_4: Organic anion transporter 5 Utilized transport (reversible) | Prostaglandin-B1 [cytoplasm] => Prostaglandin-B1 [extracellular] | several | - | Slc22a29 | -
r2356_EXP_1: Organic anion transporter 5 Utilized transport | Prostaglandin-B1 [extracellular] => Prostaglandin-B1 [cytoplasm] | several | - | Slc22a27 | -
r2356_REV_EXP_5: Organic anion transporter 5 Utilized transport (reversible) | Prostaglandin-B1 [cytoplasm] => Prostaglandin-B1 [extracellular] | several | - | Slc22a30 | -
r2356_EXP_2: Organic anion transporter 5 Utilized transport | Prostaglandin-B1 [extracellular] => Prostaglandin-B1 [cytoplasm] | several | - | Slc22a19 | -
r2356_REV_EXP_6: Organic anion transporter 5 Utilized transport (reversible) | Prostaglandin-B1 [cytoplasm] => Prostaglandin-B1 [extracellular] | several | - | Slc22a28 | -
r2356_EXP_3: Organic anion transporter 5 Utilized transport | Prostaglandin-B1 [extracellular] => Prostaglandin-B1 [cytoplasm] | several | - | Slc22a26 | -
r2356_EXP_4: Organic anion transporter 5 Utilized transport | Prostaglandin-B1 [extracellular] => Prostaglandin-B1 [cytoplasm] | several | - | Slc22a29 | -
r2356_EXP_5: Organic anion transporter 5 Utilized transport | Prostaglandin-B1 [extracellular] => Prostaglandin-B1 [cytoplasm] | several | - | Slc22a30 | -
r2356_EXP_6: Organic anion transporter 5 Utilized transport | Prostaglandin-B1 [extracellular] => Prostaglandin-B1 [cytoplasm] | several | - | Slc22a28 | -
r2322_REV: Resistance-Nodulation-Cell Division (RND) TCDB:2.A.60.1.2 (reversible) | Prostaglandin-B2 [cytoplasm] + Reduced Glutathione [extracellular] + Bicarbonate [extracellular] => Prostaglandin-B2 [extracellular] + Reduced Glutathione [cytoplasm] + Bicarbonate [cytoplasm] | several | - | Slco2a1 | -
r2266: Resistance-Nodulation-Cell Division (RND) TCDB:2.A.60.1.5 | Glutathionyl-Leuc4 [cytoplasm] + Prostaglandin-B2 [extracellular] + Bicarbonate [cytoplasm] => Glutathionyl-Leuc4 [extracellular] + Prostaglandin-B2 [cytoplasm] + Bicarbonate [extracellular] | several | - | Slco2b1 | -
r2357_REV_EXP_1: Organic anion transporter 5 Utilized transport (reversible) | Prostaglandin-B2 [cytoplasm] => Prostaglandin-B2 [extracellular] | several | - | Slc22a27 | -
r2267: Resistance-Nodulation-Cell Division (RND) TCDB:2.A.60.1.5 | 1-(S-Glutathionyl)-2,4-Dinitrobenzene [cytoplasm] + Prostaglandin-B2 [extracellular] + Bicarbonate [cytoplasm] => 1-(S-Glutathionyl)-2,4-Dinitrobenzene [extracellular] + Prostaglandin-B2 [cytoplasm] + Bicarbonate [extracellular] | several | - | Slco2b1 | -
r2357_REV_EXP_2: Organic anion transporter 5 Utilized transport (reversible) | Prostaglandin-B2 [cytoplasm] => Prostaglandin-B2 [extracellular] | several | - | Slc22a19 | -
r2268: Resistance-Nodulation-Cell Division (RND) TCDB:2.A.60.1.5 | S-Glutathionyl-Ethacrynic-Acid [cytoplasm] + Prostaglandin-B2 [extracellular] + Bicarbonate [cytoplasm] => S-Glutathionyl-Ethacrynic-Acid [extracellular] + Prostaglandin-B2 [cytoplasm] + Bicarbonate [extracellular] | several | - | Slco2b1 | -
r2357_REV_EXP_3: Organic anion transporter 5 Utilized transport (reversible) | Prostaglandin-B2 [cytoplasm] => Prostaglandin-B2 [extracellular] | several | - | Slc22a26 | -
r2322: Resistance-Nodulation-Cell Division (RND) TCDB:2.A.60.1.2 | Prostaglandin-B2 [extracellular] + Reduced Glutathione [cytoplasm] + Bicarbonate [cytoplasm] => Prostaglandin-B2 [cytoplasm] + Reduced Glutathione [extracellular] + Bicarbonate [extracellular] | several | - | Slco2a1 | -
r2357_REV_EXP_4: Organic anion transporter 5 Utilized transport (reversible) | Prostaglandin-B2 [cytoplasm] => Prostaglandin-B2 [extracellular] | several | - | Slc22a29 | -
r2357_EXP_1: Organic anion transporter 5 Utilized transport | Prostaglandin-B2 [extracellular] => Prostaglandin-B2 [cytoplasm] | several | - | Slc22a27 | -
r2357_REV_EXP_5: Organic anion transporter 5 Utilized transport (reversible) | Prostaglandin-B2 [cytoplasm] => Prostaglandin-B2 [extracellular] | several | - | Slc22a30 | -
r2357_EXP_2: Organic anion transporter 5 Utilized transport | Prostaglandin-B2 [extracellular] => Prostaglandin-B2 [cytoplasm] | several | - | Slc22a19 | -
r2357_REV_EXP_6: Organic anion transporter 5 Utilized transport (reversible) | Prostaglandin-B2 [cytoplasm] => Prostaglandin-B2 [extracellular] | several | - | Slc22a28 | -
r2357_EXP_3: Organic anion transporter 5 Utilized transport | Prostaglandin-B2 [extracellular] => Prostaglandin-B2 [cytoplasm] | several | - | Slc22a26 | -
r2357_EXP_4: Organic anion transporter 5 Utilized transport | Prostaglandin-B2 [extracellular] => Prostaglandin-B2 [cytoplasm] | several | - | Slc22a29 | -
r2357_EXP_5: Organic anion transporter 5 Utilized transport | Prostaglandin-B2 [extracellular] => Prostaglandin-B2 [cytoplasm] | several | - | Slc22a30 | -
r2357_EXP_6: Organic anion transporter 5 Utilized transport | Prostaglandin-B2 [extracellular] => Prostaglandin-B2 [cytoplasm] | several | - | Slc22a28 | -
r2323_REV: Resistance-Nodulation-Cell Division (RND) TCDB:2.A.60.1.2 (reversible) | Prostaglandin-C1 [cytoplasm] + Reduced Glutathione [extracellular] + Bicarbonate [extracellular] => Prostaglandin-C1 [extracellular] + Reduced Glutathione [cytoplasm] + Bicarbonate [cytoplasm] | several | - | Slco2a1 | -
r2269: Resistance-Nodulation-Cell Division (RND) TCDB:2.A.60.1.5 | Glutathionyl-Leuc4 [cytoplasm] + Prostaglandin-C1 [extracellular] + Bicarbonate [cytoplasm] => Glutathionyl-Leuc4 [extracellular] + Prostaglandin-C1 [cytoplasm] + Bicarbonate [extracellular] | several | - | Slco2b1 | -
r2358_REV_EXP_1: Organic anion transporter 5 Utilized transport (reversible) | Prostaglandin-C1 [cytoplasm] => Prostaglandin-C1 [extracellular] | several | - | Slc22a27 | -
r2270: Resistance-Nodulation-Cell Division (RND) TCDB:2.A.60.1.5 | 1-(S-Glutathionyl)-2,4-Dinitrobenzene [cytoplasm] + Prostaglandin-C1 [extracellular] + Bicarbonate [cytoplasm] => 1-(S-Glutathionyl)-2,4-Dinitrobenzene [extracellular] + Prostaglandin-C1 [cytoplasm] + Bicarbonate [extracellular] | several | - | Slco2b1 | -
r2358_REV_EXP_2: Organic anion transporter 5 Utilized transport (reversible) | Prostaglandin-C1 [cytoplasm] => Prostaglandin-C1 [extracellular] | several | - | Slc22a19 | -
r2271: Resistance-Nodulation-Cell Division (RND) TCDB:2.A.60.1.5 | S-Glutathionyl-Ethacrynic-Acid [cytoplasm] + Prostaglandin-C1 [extracellular] + Bicarbonate [cytoplasm] => S-Glutathionyl-Ethacrynic-Acid [extracellular] + Prostaglandin-C1 [cytoplasm] + Bicarbonate [extracellular] | several | - | Slco2b1 | -
r2358_REV_EXP_3: Organic anion transporter 5 Utilized transport (reversible) | Prostaglandin-C1 [cytoplasm] => Prostaglandin-C1 [extracellular] | several | - | Slc22a26 | -
r2323: Resistance-Nodulation-Cell Division (RND) TCDB:2.A.60.1.2 | Prostaglandin-C1 [extracellular] + Reduced Glutathione [cytoplasm] + Bicarbonate [cytoplasm] => Prostaglandin-C1 [cytoplasm] + Reduced Glutathione [extracellular] + Bicarbonate [extracellular] | several | - | Slco2a1 | -
r2358_REV_EXP_4: Organic anion transporter 5 Utilized transport (reversible) | Prostaglandin-C1 [cytoplasm] => Prostaglandin-C1 [extracellular] | several | - | Slc22a29 | -
r2358_EXP_1: Organic anion transporter 5 Utilized transport | Prostaglandin-C1 [extracellular] => Prostaglandin-C1 [cytoplasm] | several | - | Slc22a27 | -
r2358_REV_EXP_5: Organic anion transporter 5 Utilized transport (reversible) | Prostaglandin-C1 [cytoplasm] => Prostaglandin-C1 [extracellular] | several | - | Slc22a30 | -
r2358_EXP_2: Organic anion transporter 5 Utilized transport | Prostaglandin-C1 [extracellular] => Prostaglandin-C1 [cytoplasm] | several | - | Slc22a19 | -
r2358_REV_EXP_6: Organic anion transporter 5 Utilized transport (reversible) | Prostaglandin-C1 [cytoplasm] => Prostaglandin-C1 [extracellular] | several | - | Slc22a28 | -
r2358_EXP_3: Organic anion transporter 5 Utilized transport | Prostaglandin-C1 [extracellular] => Prostaglandin-C1 [cytoplasm] | several | - | Slc22a26 | -
r2358_EXP_4: Organic anion transporter 5 Utilized transport | Prostaglandin-C1 [extracellular] => Prostaglandin-C1 [cytoplasm] | several | - | Slc22a29 | -
r2358_EXP_5: Organic anion transporter 5 Utilized transport | Prostaglandin-C1 [extracellular] => Prostaglandin-C1 [cytoplasm] | several | - | Slc22a30 | -
r2358_EXP_6: Organic anion transporter 5 Utilized transport | Prostaglandin-C1 [extracellular] => Prostaglandin-C1 [cytoplasm] | several | - | Slc22a28 | -
r2324_REV: Resistance-Nodulation-Cell Division (RND) TCDB:2.A.60.1.2 (reversible) | Prostaglandin-C2 [cytoplasm] + Reduced Glutathione [extracellular] + Bicarbonate [extracellular] => Prostaglandin-C2 [extracellular] + Reduced Glutathione [cytoplasm] + Bicarbonate [cytoplasm] | several | - | Slco2a1 | -
r2272: Resistance-Nodulation-Cell Division (RND) TCDB:2.A.60.1.5 | Glutathionyl-Leuc4 [cytoplasm] + Prostaglandin-C2 [extracellular] + Bicarbonate [cytoplasm] => Glutathionyl-Leuc4 [extracellular] + Prostaglandin-C2 [cytoplasm] + Bicarbonate [extracellular] | several | - | Slco2b1 | -
r2359_REV_EXP_1: Organic anion transporter 5 Utilized transport (reversible) | Prostaglandin-C2 [cytoplasm] => Prostaglandin-C2 [extracellular] | several | - | Slc22a27 | -
r2273: Resistance-Nodulation-Cell Division (RND) TCDB:2.A.60.1.5 | 1-(S-Glutathionyl)-2,4-Dinitrobenzene [cytoplasm] + Prostaglandin-C2 [extracellular] + Bicarbonate [cytoplasm] => 1-(S-Glutathionyl)-2,4-Dinitrobenzene [extracellular] + Prostaglandin-C2 [cytoplasm] + Bicarbonate [extracellular] | several | - | Slco2b1 | -
r2359_REV_EXP_2: Organic anion transporter 5 Utilized transport (reversible) | Prostaglandin-C2 [cytoplasm] => Prostaglandin-C2 [extracellular] | several | - | Slc22a19 | -
r2274: Resistance-Nodulation-Cell Division (RND) TCDB:2.A.60.1.5 | S-Glutathionyl-Ethacrynic-Acid [cytoplasm] + Prostaglandin-C2 [extracellular] + Bicarbonate [cytoplasm] => S-Glutathionyl-Ethacrynic-Acid [extracellular] + Prostaglandin-C2 [cytoplasm] + Bicarbonate [extracellular] | several | - | Slco2b1 | -
r2359_REV_EXP_3: Organic anion transporter 5 Utilized transport (reversible) | Prostaglandin-C2 [cytoplasm] => Prostaglandin-C2 [extracellular] | several | - | Slc22a26 | -
r2324: Resistance-Nodulation-Cell Division (RND) TCDB:2.A.60.1.2 | Prostaglandin-C2 [extracellular] + Reduced Glutathione [cytoplasm] + Bicarbonate [cytoplasm] => Prostaglandin-C2 [cytoplasm] + Reduced Glutathione [extracellular] + Bicarbonate [extracellular] | several | - | Slco2a1 | -
r2359_REV_EXP_4: Organic anion transporter 5 Utilized transport (reversible) | Prostaglandin-C2 [cytoplasm] => Prostaglandin-C2 [extracellular] | several | - | Slc22a29 | -
r2359_EXP_1: Organic anion transporter 5 Utilized transport | Prostaglandin-C2 [extracellular] => Prostaglandin-C2 [cytoplasm] | several | - | Slc22a27 | -
r2359_REV_EXP_5: Organic anion transporter 5 Utilized transport (reversible) | Prostaglandin-C2 [cytoplasm] => Prostaglandin-C2 [extracellular] | several | - | Slc22a30 | -
r2359_EXP_2: Organic anion transporter 5 Utilized transport | Prostaglandin-C2 [extracellular] => Prostaglandin-C2 [cytoplasm] | several | - | Slc22a19 | -
r2359_REV_EXP_6: Organic anion transporter 5 Utilized transport (reversible) | Prostaglandin-C2 [cytoplasm] => Prostaglandin-C2 [extracellular] | several | - | Slc22a28 | -
r2359_EXP_3: Organic anion transporter 5 Utilized transport | Prostaglandin-C2 [extracellular] => Prostaglandin-C2 [cytoplasm] | several | - | Slc22a26 | -
r2359_EXP_4: Organic anion transporter 5 Utilized transport | Prostaglandin-C2 [extracellular] => Prostaglandin-C2 [cytoplasm] | several | - | Slc22a29 | -
r2359_EXP_5: Organic anion transporter 5 Utilized transport | Prostaglandin-C2 [extracellular] => Prostaglandin-C2 [cytoplasm] | several | - | Slc22a30 | -
r2359_EXP_6: Organic anion transporter 5 Utilized transport | Prostaglandin-C2 [extracellular] => Prostaglandin-C2 [cytoplasm] | several | - | Slc22a28 | -
r2325_REV: Resistance-Nodulation-Cell Division (RND) TCDB:2.A.60.1.2 (reversible) | Prostaglandin-D1 [cytoplasm] + Reduced Glutathione [extracellular] + Bicarbonate [extracellular] => Prostaglandin-D1 [extracellular] + Reduced Glutathione [cytoplasm] + Bicarbonate [cytoplasm] | several | - | Slco2a1 | -
r2275: Resistance-Nodulation-Cell Division (RND) TCDB:2.A.60.1.5 | Glutathionyl-Leuc4 [cytoplasm] + Prostaglandin-D1 [extracellular] + Bicarbonate [cytoplasm] => Glutathionyl-Leuc4 [extracellular] + Prostaglandin-D1 [cytoplasm] + Bicarbonate [extracellular] | several | - | Slco2b1 | -
r2360_REV_EXP_1: Organic anion transporter 5 Utilized transport (reversible) | Prostaglandin-D1 [cytoplasm] => Prostaglandin-D1 [extracellular] | several | - | Slc22a27 | -
r2276: Resistance-Nodulation-Cell Division (RND) TCDB:2.A.60.1.5 | 1-(S-Glutathionyl)-2,4-Dinitrobenzene [cytoplasm] + Prostaglandin-D1 [extracellular] + Bicarbonate [cytoplasm] => 1-(S-Glutathionyl)-2,4-Dinitrobenzene [extracellular] + Prostaglandin-D1 [cytoplasm] + Bicarbonate [extracellular] | several | - | Slco2b1 | -
r2360_REV_EXP_2: Organic anion transporter 5 Utilized transport (reversible) | Prostaglandin-D1 [cytoplasm] => Prostaglandin-D1 [extracellular] | several | - | Slc22a19 | -
r2277: Resistance-Nodulation-Cell Division (RND) TCDB:2.A.60.1.5 | S-Glutathionyl-Ethacrynic-Acid [cytoplasm] + Prostaglandin-D1 [extracellular] + Bicarbonate [cytoplasm] => S-Glutathionyl-Ethacrynic-Acid [extracellular] + Prostaglandin-D1 [cytoplasm] + Bicarbonate [extracellular] | several | - | Slco2b1 | -
r2360_REV_EXP_3: Organic anion transporter 5 Utilized transport (reversible) | Prostaglandin-D1 [cytoplasm] => Prostaglandin-D1 [extracellular] | several | - | Slc22a26 | -
r2325: Resistance-Nodulation-Cell Division (RND) TCDB:2.A.60.1.2 | Prostaglandin-D1 [extracellular] + Reduced Glutathione [cytoplasm] + Bicarbonate [cytoplasm] => Prostaglandin-D1 [cytoplasm] + Reduced Glutathione [extracellular] + Bicarbonate [extracellular] | several | - | Slco2a1 | -
r2360_REV_EXP_4: Organic anion transporter 5 Utilized transport (reversible) | Prostaglandin-D1 [cytoplasm] => Prostaglandin-D1 [extracellular] | several | - | Slc22a29 | -
r2360_EXP_1: Organic anion transporter 5 Utilized transport | Prostaglandin-D1 [extracellular] => Prostaglandin-D1 [cytoplasm] | several | - | Slc22a27 | -
r2360_REV_EXP_5: Organic anion transporter 5 Utilized transport (reversible) | Prostaglandin-D1 [cytoplasm] => Prostaglandin-D1 [extracellular] | several | - | Slc22a30 | -
r2360_EXP_2: Organic anion transporter 5 Utilized transport | Prostaglandin-D1 [extracellular] => Prostaglandin-D1 [cytoplasm] | several | - | Slc22a19 | -
r2360_REV_EXP_6: Organic anion transporter 5 Utilized transport (reversible) | Prostaglandin-D1 [cytoplasm] => Prostaglandin-D1 [extracellular] | several | - | Slc22a28 | -
r2360_EXP_3: Organic anion transporter 5 Utilized transport | Prostaglandin-D1 [extracellular] => Prostaglandin-D1 [cytoplasm] | several | - | Slc22a26 | -
r2360_EXP_4: Organic anion transporter 5 Utilized transport | Prostaglandin-D1 [extracellular] => Prostaglandin-D1 [cytoplasm] | several | - | Slc22a29 | -
r2360_EXP_5: Organic anion transporter 5 Utilized transport | Prostaglandin-D1 [extracellular] => Prostaglandin-D1 [cytoplasm] | several | - | Slc22a30 | -
r2360_EXP_6: Organic anion transporter 5 Utilized transport | Prostaglandin-D1 [extracellular] => Prostaglandin-D1 [cytoplasm] | several | - | Slc22a28 | -
r2326_REV: Resistance-Nodulation-Cell Division (RND) TCDB:2.A.60.1.2 (reversible) | Reduced Glutathione [extracellular] + Bicarbonate [extracellular] + Prostaglandin D2 [cytoplasm] => Reduced Glutathione [cytoplasm] + Bicarbonate [cytoplasm] + Prostaglandin D2 [extracellular] | several | - | Slco2a1 | -
r2313: Resistance-Nodulation-Cell Division (RND) TCDB:2.A.60.1.2 | Arachidonate [extracellular] + Reduced Glutathione [cytoplasm] + Bicarbonate [cytoplasm] => Arachidonate [cytoplasm] + Reduced Glutathione [extracellular] + Bicarbonate [extracellular] | several | - | Slco2a1 | -
r2327_REV: Resistance-Nodulation-Cell Division (RND) TCDB:2.A.60.1.2 (reversible) | Prostaglandin-D3 [cytoplasm] + Reduced Glutathione [extracellular] + Bicarbonate [extracellular] => Prostaglandin-D3 [extracellular] + Reduced Glutathione [cytoplasm] + Bicarbonate [cytoplasm] | several | - | Slco2a1 | -
r2281: Resistance-Nodulation-Cell Division (RND) TCDB:2.A.60.1.5 | Glutathionyl-Leuc4 [cytoplasm] + Prostaglandin-D3 [extracellular] + Bicarbonate [cytoplasm] => Glutathionyl-Leuc4 [extracellular] + Prostaglandin-D3 [cytoplasm] + Bicarbonate [extracellular] | several | - | Slco2b1 | -
r2362_REV_EXP_1: Organic anion transporter 5 Utilized transport (reversible) | Prostaglandin-D3 [cytoplasm] => Prostaglandin-D3 [extracellular] | several | - | Slc22a27 | -
r2282: Resistance-Nodulation-Cell Division (RND) TCDB:2.A.60.1.5 | 1-(S-Glutathionyl)-2,4-Dinitrobenzene [cytoplasm] + Prostaglandin-D3 [extracellular] + Bicarbonate [cytoplasm] => 1-(S-Glutathionyl)-2,4-Dinitrobenzene [extracellular] + Prostaglandin-D3 [cytoplasm] + Bicarbonate [extracellular] | several | - | Slco2b1 | -
r2362_REV_EXP_2: Organic anion transporter 5 Utilized transport (reversible) | Prostaglandin-D3 [cytoplasm] => Prostaglandin-D3 [extracellular] | several | - | Slc22a19 | -
r2283: Resistance-Nodulation-Cell Division (RND) TCDB:2.A.60.1.5 | S-Glutathionyl-Ethacrynic-Acid [cytoplasm] + Prostaglandin-D3 [extracellular] + Bicarbonate [cytoplasm] => S-Glutathionyl-Ethacrynic-Acid [extracellular] + Prostaglandin-D3 [cytoplasm] + Bicarbonate [extracellular] | several | - | Slco2b1 | -
r2362_REV_EXP_3: Organic anion transporter 5 Utilized transport (reversible) | Prostaglandin-D3 [cytoplasm] => Prostaglandin-D3 [extracellular] | several | - | Slc22a26 | -
r2327: Resistance-Nodulation-Cell Division (RND) TCDB:2.A.60.1.2 | Prostaglandin-D3 [extracellular] + Reduced Glutathione [cytoplasm] + Bicarbonate [cytoplasm] => Prostaglandin-D3 [cytoplasm] + Reduced Glutathione [extracellular] + Bicarbonate [extracellular] | several | - | Slco2a1 | -
r2362_REV_EXP_4: Organic anion transporter 5 Utilized transport (reversible) | Prostaglandin-D3 [cytoplasm] => Prostaglandin-D3 [extracellular] | several | - | Slc22a29 | -
r2362_EXP_1: Organic anion transporter 5 Utilized transport | Prostaglandin-D3 [extracellular] => Prostaglandin-D3 [cytoplasm] | several | - | Slc22a27 | -
r2362_REV_EXP_5: Organic anion transporter 5 Utilized transport (reversible) | Prostaglandin-D3 [cytoplasm] => Prostaglandin-D3 [extracellular] | several | - | Slc22a30 | -
r2362_EXP_2: Organic anion transporter 5 Utilized transport | Prostaglandin-D3 [extracellular] => Prostaglandin-D3 [cytoplasm] | several | - | Slc22a19 | -
r2362_REV_EXP_6: Organic anion transporter 5 Utilized transport (reversible) | Prostaglandin-D3 [cytoplasm] => Prostaglandin-D3 [extracellular] | several | - | Slc22a28 | -
r2362_EXP_3: Organic anion transporter 5 Utilized transport | Prostaglandin-D3 [extracellular] => Prostaglandin-D3 [cytoplasm] | several | - | Slc22a26 | -
r2362_EXP_4: Organic anion transporter 5 Utilized transport | Prostaglandin-D3 [extracellular] => Prostaglandin-D3 [cytoplasm] | several | - | Slc22a29 | -
r2362_EXP_5: Organic anion transporter 5 Utilized transport | Prostaglandin-D3 [extracellular] => Prostaglandin-D3 [cytoplasm] | several | - | Slc22a30 | -
r2362_EXP_6: Organic anion transporter 5 Utilized transport | Prostaglandin-D3 [extracellular] => Prostaglandin-D3 [cytoplasm] | several | - | Slc22a28 | -
r2328_REV: Resistance-Nodulation-Cell Division (RND) TCDB:2.A.60.1.2 (reversible) | Reduced Glutathione [extracellular] + Bicarbonate [extracellular] + Prostaglandin E1 [cytoplasm] => Reduced Glutathione [cytoplasm] + Bicarbonate [cytoplasm] + Prostaglandin E1 [extracellular] | several | - | Slco2a1 | -